bin20_SPAdes_re-assembly_contigs.fa_assembly.RAST.mdl (vicru93/Community-scale-metabolic-modelling-in-AD): Porphyrin and chlorophyll metabolism
Organism: an organism or community that the file does not name
13 reactions.
The model file names no subsystems; reactions are grouped by the subsystem or pathway that their identifiers have in BiGG, VMH, KEGG or MetaCyc, so a group may be only a fragment of its pathway.

reaction | equation | compartment | EC | gene rule | PMID
rxn00029_c0: 5-aminolevulinate hydro-lyase (adding 5-aminolevulinate and cyclizing; porphobilinogen-forming) | 2 5-Aminolevulinate => 2 H2O + H+ + Porphobilinogen | cytosol | 4.2.1.24 | - | -
rxn00060_c0: porphobilinogen:(4-[2-carboxyethyl]-3-[carboxymethyl]pyrrol-2-yl)methyltransferase (hydrolysing) | 4 Porphobilinogen + H2O => Hydroxymethylbilane + 4 NH3 | cytosol | 2.5.1.61, 4.3.1.8 | - | -
rxn02264_c0: Hydroxymethylbilane hydro-lyase(cyclizing) | Hydroxymethylbilane => UroporphyrinogenIII + H2O | cytosol | 4.2.1.75 | - | -
rxn02287_c0: S-Adenosyl-L-methionine:uroporphyrin-III C-methyltransferase | 2 S-Adenosyl-L-methionine + UroporphyrinogenIII => 2 S-Adenosyl-homocysteine + H+ + Precorrin 2 | cytosol | 2.1.1.107 | - | -
rxn02288_c0: Uroporphyrinogen-III carboxy-lyase | 4 H+ + UroporphyrinogenIII => 4 CO2 + CoproporphyrinogenIII | cytosol | 4.1.1.37 | - | -
rxn04704_c0: coproporphyrinogen-III:S-adenosyl-L-methionine oxidoreductase(decarboxylating) | CoproporphyrinogenIII + 2 S-Adenosyl-L-methionine => 2 CO2 + 2 L-Methionine + ProtoporphyrinogenIX + 2 5'-Deoxyadenosine | cytosol | 1.3.99.22, 1.3.98.3 | - | -
rxn05029_c0: ATP:cobinamide Cobeta-adenosyltransferase | ATP + H+ + Cobinamide => Triphosphate + Adenosyl cobinamide | cytosol | 2.5.1.17 | - | -
rxn03536_c0: Adenosyl cobinamide kinase | Adenosyl cobinamide + ATP => Adenosyl cobinamide phosphate + ADP + H+ | cytosol | 2.7.1.156 | - | -
rxn03537_c0: Adenosyl cobinamide phosphate guanyltransferase | GTP + Adenosyl cobinamide phosphate => Adenosylcobinamide-GDP + PPi + H+ | cytosol | 2.7.7.62 | - | -
rxn03538_c0: Adenosylcobalamin 5'-phosphate synthase | alpha-Ribazole + Adenosylcobinamide-GDP => H+ + GMP + Calomide | cytosol | 2.7.8.26 | - | -
rxn02897_c0: Nicotinate-nucleotide:dimethylbenzimidazole phospho-D-ribosyltransferase | Nicotinate ribonucleotide + Dimethylbenzimidazole => H+ + Niacin + alpha-Ribazole 5'-phosphate | cytosol | 2.4.2.21 | - | -
rxn03150_c0: alpha-ribazole 5-phosphate phosphatase | alpha-Ribazole 5'-phosphate + H2O => alpha-Ribazole + Phosphate | cytosol | 3.1.3.73 | - | -
rxn00224_c0: protoheme ferro-lyase (protoporphyrin-forming) | Protoporphyrin + Fe2+ => Heme + 2 H+ | cytosol | 4.99.1.1 | - | -